# Nucleotide excision repair - Chlamydia abortus S26/3
KEGG pathway cab03420
Organism: Chlamydia abortus S26/3 (Prokaryotes > Bacteria > Chlamydiota > Chlamydia)
Derived from the reference map by orthology, which does not show that the pathway is active here.
Class: Genetic Information Processing > Replication and repair

Nucleotide excision repair (NER) is a mechanism to recognize and repair bulky DNA damage caused by compounds, environmental carcinogens, and exposure to UV-light. In humans hereditary defects in the NER pathway are linked to at least three diseases: xeroderma pigmentosum (XP), Cockayne syndrome (CS), and trichothiodystrophy (TTD). The repair of damaged DNA involves at least 30 polypeptides within two different sub-pathways of NER known as transcription-coupled repair (TCR-NER) and global genome repair (GGR-NER). TCR refers to the expedited repair of lesions located in the actively transcribed strand of genes by RNA polymerase II (RNAP II). In GGR-NER the first step of damage recognition involves XPC-hHR23B complex together with XPE complex (in prokaryotes, uvrAB complex). The following steps of GGR-NER and TCR-NER are similar.

Genes:
- CAB843: putative transcription-repair coupling factor [K03723; EC 5.6.2.4]
- CAB646: putative SOS response nuclease [K03701]
- uvrB (CAB931): UvrABC system protein [K03702]
- uvrC (CAB799): putative nuclease [K03703]
- uvrD (CAB955): DNA helicase II, UvrD [K03657; EC 5.6.2.4]
- ligA (CAB589): putative DNA ligase [K01972; EC 6.5.1.2]
